AGORA2 Escherichia coli EC1847: Pentose phosphate pathway
Organism: Escherichia coli EC1847
27 reactions and 36 genes.

1. 5-dehydro-D-gluconate reductase, EC 1.1.1.69
   5-Dehydro-D-gluconate + H+ + NADPH ⇌ D-gluconate + NADP+  (cytosol)

2. gluconokinase, EC 2.7.1.12
   ATP + D-gluconate → 6-Phospho-D-gluconate + ADP + H+  (cytosol)
   Genes: (BE12_RS05290 or WP_000108330.1) or (BE12_RS05290 or WP_000108330.1)

3. 6-phosphogluconate dehydratase, EC 4.2.1.12
   6-Phospho-D-gluconate → 2-Dehydro-3-deoxy-D-gluconate 6-phosphate + H2O  (cytosol)
   Genes: 1005542.3.2294_2.peg

4. 2-dehydro-3-deoxy-phosphogluconate aldolase, EC 4.1.2.14
   2-Dehydro-3-deoxy-D-gluconate 6-phosphate → Glyceraldehyde 3-phosphate + Pyruvate  (cytosol)

5. 2-Deoxy-D-ribose-5-phosphate acetaldehyde-lyase, EC 4.1.2.4
   2-deoxy-D-ribose 5-phosphate(2-) ⇌ Acetaldehyde + Glyceraldehyde 3-phosphate  (cytosol)
   Genes: BE12_RS00540

6. Transaldolase, EC 2.2.1.2
   Glyceraldehyde 3-phosphate + Sedoheptulose 7-phosphate ⇌ D-Erythrose 4-phosphate + D-Fructose 6-phosphate  (cytosol)
   Genes: 1005542.3.3216_41.peg or 1005542.3.5243_41.peg

7. Sedoheptulose 1,7-bisphosphate D-glyceraldehyde-3-phosphate-lyase, EC 4.1.2.13
   Sedoheptulose 1,7-bisphosphate ⇌ Dihydroxyacetone phosphate + D-Erythrose 4-phosphate  (cytosol)
   Genes: (BE12_RS30890 or BE12_RS07665) or BE12_RS12345 or WP_000440791.1

8. Transketolase, EC 2.2.1.1
   D-Erythrose 4-phosphate + D-xylulose 5-phosphate(2-) ⇌ D-Fructose 6-phosphate + Glyceraldehyde 3-phosphate  (cytosol)
   Genes: 1005542.3.3217_42.peg or 1005542.3.3717_42.peg

9. D-xylulose-5-phosphate:thiamin diphosphate glycolaldehydetransferase
   H+ + Thiamine diphosphate + D-xylulose 5-phosphate(2-) ⇌ alpha,beta-Dihydroxyethyl-ThDP + Glyceraldehyde 3-phosphate  (cytosol)
   Genes: WP_000006821.1

10. Transketolase, EC 2.2.1.1
   alpha-D-Ribose 5-phosphate + D-xylulose 5-phosphate(2-) ⇌ Glyceraldehyde 3-phosphate + Sedoheptulose 7-phosphate  (cytosol)
   Genes: 1005542.3.3217_42.peg or 1005542.3.3717_42.peg

11. ATPSedoheptulose 7-phosphate 1-phosphotransferase, EC 2.7.1.11
   ATP + Sedoheptulose 7-phosphate → ADP + H+ + Sedoheptulose 1,7-bisphosphate  (cytosol)
   Genes: BE12_RS02610

12. Phosphogluconate Dehydrogenase, EC 1.1.1.351, 1.1.1.44
   6-Phospho-D-gluconate + NADP+ → CO2 + NADPH + D-ribulose 5-phosphate(2-)  (cytosol)
   Genes: 1005542.3.2585_18.peg

13. Ribulose 5-Phosphate 3-Epimerase, EC 5.1.3.1
   D-ribulose 5-phosphate(2-) ⇌ D-xylulose 5-phosphate(2-)  (cytosol)
   Genes: WP_000816280.1 or BE12_RS05565

14. Ribose-5-Phosphate Isomerase, EC 5.3.1.6
   alpha-D-Ribose 5-phosphate ⇌ D-ribulose 5-phosphate(2-)  (cytosol)

15. Deoxyribokinase, EC 2.7.1.15
   ATP + 2-deoxy-D-ribose → 2-deoxy-D-ribose 5-phosphate(2-) + ADP + H+  (cytosol)
   Genes: BE12_RS03385 or WP_000621641.1 or WP_001300603.1

16. 2-Deoxy-D-Ribose 1-Phosphate 1, 5-Phosphomutase Ec:5.4.2.7
   2-Deoxy-D-ribose 1-phosphate ⇌ 2-deoxy-D-ribose 5-phosphate(2-)  (cytosol)
   Genes: (WP_000816471.1 or BE12_RS00530) or BE12_RS01365

17. glucose 6-phosphate dehydrogenase
   D-Glucose 6-phosphate + NADP+ → 6-phospho-D-glucono-1,5-lactone + H+ + NADPH  (cytosol)
   Genes: BE12_RS14185 or WP_000301737.1

18. 6-Phosphogluconolactonase, EC 3.1.1.31
   6-phospho-D-glucono-1,5-lactone + H2O → 6-Phospho-D-gluconate + H+  (cytosol)
   Genes: 1005542.3.796_32.peg

19. Glucose dehydrogenase (ubiquinone-8 as acceptor), periplasmatic
   D-glucose [periplasm] + H2O [periplasm] + Ubiquinone-8 [cytosol] → D-gluconate [periplasm] + H+ [periplasm] + Ubiquinol-8 [cytosol]

20. ATP:Sedoheptulose 1-Phosphotransferase, EC 2.7.1.3
   Sedoheptulose + ATP ⇌ Sedoheptulose 1-phosphate + ADP + H+  (cytosol)
   Genes: BE12_RS02310

21. L-idonate 5-dehydrogenase, EC 1.1.1.264
   5-Dehydro-D-gluconate + H+ + NADH ⇌ L-Idonate + NAD+  (cytosol)

22. Phosphopentomutase, EC 5.4.2.-, 5.4.2.2, 5.4.2.7
   alpha-D-Ribose 1-phosphate ⇌ alpha-D-Ribose 5-phosphate  (cytosol)
   Genes: (BE12_RS00530 or WP_000816471.1) or (BE12_RS16675 or WP_000775783.1) or BE12_RS01365

23. Phosphoribosylpyrophosphate Synthetase, EC 2.7.6.1
   ATP + alpha-D-Ribose 5-phosphate ⇌ AMP + H+ + 5-Phospho-alpha-D-ribose 1-diphosphate  (cytosol)
   Genes: BE12_RS17585 or WP_001298109.1

24. Ribokinase, EC 2.7.1.15
   ATP + D-ribose → ADP + H+ + alpha-D-Ribose 5-phosphate  (cytosol)
   Genes: BE12_RS03385 or WP_001300603.1 or WP_000621641.1

25. D-Ribulokinase, EC 2.7.1.47
   ATP + D-ribulose → ADP + H+ + D-ribulose 5-phosphate(2-)  (cytosol)
   Genes: (WP_000951872.1 or BE12_RS24805) or (WP_001195634.1 or BE12_RS12310)

26. L-ribulokinase (L-ribulose), EC 2.7.1.16
   ATP + L-Ribulose → ADP + H+ + L-Ribulose 5-phosphate  (cytosol)
   Genes: WP_000951872.1 or BE12_RS24805

27. Xylulokinase, EC 2.7.1.17
   ATP + D-xylulose → ADP + H+ + D-xylulose 5-phosphate(2-)  (cytosol)
   Genes: BE12_RS04470